# Metabolic pathways - Chlamydia trachomatis IU824 (part 1 of 3)
KEGG pathway ctri01100
Organism: Chlamydia trachomatis IU824 (Prokaryotes > Bacteria > Chlamydiota > Chlamydia)
The steps and any description are KEGG's general ones. This genome's genes are matched to them by orthology.
Class: Pathway map

[Fatty acid biosynthesis, elongation (module M00083, complete in this genome)]
(1) Acetyl-[acyl-carrier protein] + Malonyl-[acyl-carrier protein] <=> Acetoacetyl-[acp]. Acetyl-[acyl-carrier protein] + Malonyl-[acyl-carrier protein] <=> Acetoacetyl-[acp] + CO2 + Acyl-carrier protein (R04355, EC 2.3.1.179). Catalysed by 3-oxoacyl-[acyl-carrier-protein] synthase II: fabF (BN197_7801).
(2) Acetoacetyl-[acp] <=> (3R)-3-Hydroxybutanoyl-[acyl-carrier protein]. (3R)-3-Hydroxybutanoyl-[acyl-carrier protein] + NADP+ <=> Acetoacetyl-[acp] + NADPH + H+ (R04533, EC 1.1.1.100). Catalysed by 3-oxoacyl-[acyl-carrier protein] reductase: fabG (BN197_2371).
(3) (3R)-3-Hydroxybutanoyl-[acyl-carrier protein] <=> But-2-enoyl-[acyl-carrier protein]. (3R)-3-Hydroxybutanoyl-[acyl-carrier protein] <=> But-2-enoyl-[acyl-carrier protein] + H2O (R04428, EC 4.2.1.59). Catalysed by 3-hydroxyacyl-[acyl-carrier-protein] dehydratase: fabZ (BN197_5401).
(4) But-2-enoyl-[acyl-carrier protein] <=> Butyryl-[acp]. Butyryl-[acp] + NAD+ <=> But-2-enoyl-[acyl-carrier protein] + NADH + H+ (R04429, EC 1.3.1.9). Catalysed by enoyl-[acyl-carrier protein] reductase I: fabI (BN197_1051). Alternatively: Butyryl-[acp] + NADP+ <=> But-2-enoyl-[acyl-carrier protein] + NADPH + H+ (R04430, EC 1.3.1.10). Catalysed by enoyl-[acyl-carrier protein] reductase I: fabI.
(5) Butyryl-[acp] + Malonyl-[acyl-carrier protein] <=> 3-Oxohexanoyl-[acp]. Butyryl-[acp] + Malonyl-[acyl-carrier protein] <=> 3-Oxohexanoyl-[acp] + CO2 + Acyl-carrier protein (R04952, EC 2.3.1.179). Catalysed by 3-oxoacyl-[acyl-carrier-protein] synthase II: fabF.
(6) 3-Oxohexanoyl-[acp] <=> (3R)-3-Hydroxyhexanoyl-[acyl-carrier protein]. (3R)-3-Hydroxyhexanoyl-[acyl-carrier protein] + NADP+ <=> 3-Oxohexanoyl-[acp] + NADPH + H+ (R04953, EC 1.1.1.100). Catalysed by 3-oxoacyl-[acyl-carrier protein] reductase: fabG.
(7) (3R)-3-Hydroxyhexanoyl-[acyl-carrier protein] <=> trans-Hex-2-enoyl-[acp]. (3R)-3-Hydroxyhexanoyl-[acyl-carrier protein] <=> trans-Hex-2-enoyl-[acp] + H2O (R04954, EC 4.2.1.59). Catalysed by 3-hydroxyacyl-[acyl-carrier-protein] dehydratase: fabZ.
(8) trans-Hex-2-enoyl-[acp] <=> Hexanoyl-[acp]. Hexanoyl-[acp] + NAD+ <=> trans-Hex-2-enoyl-[acp] + NADH + H+ (R04955, EC 1.3.1.9). Catalysed by enoyl-[acyl-carrier protein] reductase I: fabI. Alternatively: Hexanoyl-[acp] + NADP+ <=> trans-Hex-2-enoyl-[acp] + NADPH + H+ (R04956, EC 1.3.1.10). Catalysed by enoyl-[acyl-carrier protein] reductase I: fabI.
(9) Hexanoyl-[acp] + Malonyl-[acyl-carrier protein] <=> 3-Oxooctanoyl-[acp]. Hexanoyl-[acp] + Malonyl-[acyl-carrier protein] <=> 3-Oxooctanoyl-[acp] + CO2 + Acyl-carrier protein (R04957, EC 2.3.1.179). Catalysed by 3-oxoacyl-[acyl-carrier-protein] synthase II: fabF.
(10) 3-Oxooctanoyl-[acp] <=> (3R)-3-Hydroxyoctanoyl-[acyl-carrier protein]. (3R)-3-Hydroxyoctanoyl-[acyl-carrier protein] + NADP+ <=> 3-Oxooctanoyl-[acp] + NADPH + H+ (R04536, EC 1.1.1.100). Catalysed by 3-oxoacyl-[acyl-carrier protein] reductase: fabG.
(11) (3R)-3-Hydroxyoctanoyl-[acyl-carrier protein] <=> trans-Oct-2-enoyl-[acp]. (3R)-3-Hydroxyoctanoyl-[acyl-carrier protein] <=> trans-Oct-2-enoyl-[acp] + H2O (R04537, EC 4.2.1.59). Catalysed by 3-hydroxyacyl-[acyl-carrier-protein] dehydratase: fabZ.
(12) trans-Oct-2-enoyl-[acp] <=> Octanoyl-[acp]. Octanoyl-[acp] + NAD+ <=> trans-Oct-2-enoyl-[acp] + NADH + H+ (R04958, EC 1.3.1.9). Catalysed by enoyl-[acyl-carrier protein] reductase I: fabI. Alternatively: Octanoyl-[acp] + NADP+ <=> trans-Oct-2-enoyl-[acp] + NADPH + H+ (R04959, EC 1.3.1.10). Catalysed by enoyl-[acyl-carrier protein] reductase I: fabI.
(13) Octanoyl-[acp] + Malonyl-[acyl-carrier protein] <=> 3-Oxodecanoyl-[acp]. Octanoyl-[acp] + Malonyl-[acyl-carrier protein] <=> 3-Oxodecanoyl-[acp] + CO2 + Acyl-carrier protein (R04960, EC 2.3.1.179). Catalysed by 3-oxoacyl-[acyl-carrier-protein] synthase II: fabF.
(14) 3-Oxodecanoyl-[acp] <=> (3R)-3-Hydroxydecanoyl-[acyl-carrier protein]. (3R)-3-Hydroxydecanoyl-[acyl-carrier protein] + NADP+ <=> 3-Oxodecanoyl-[acp] + NADPH (R04534, EC 1.1.1.100). Catalysed by 3-oxoacyl-[acyl-carrier protein] reductase: fabG.
(15) (3R)-3-Hydroxydecanoyl-[acyl-carrier protein] <=> trans-Dec-2-enoyl-[acp]. (3R)-3-Hydroxydecanoyl-[acyl-carrier protein] <=> trans-Dec-2-enoyl-[acp] + H2O (R04535, EC 4.2.1.59). Catalysed by 3-hydroxyacyl-[acyl-carrier-protein] dehydratase: fabZ.
(16) trans-Dec-2-enoyl-[acp] <=> Decanoyl-[acp]. Decanoyl-[acp] + NAD+ <=> trans-Dec-2-enoyl-[acp] + NADH + H+ (R04961, EC 1.3.1.9). Catalysed by enoyl-[acyl-carrier protein] reductase I: fabI. Alternatively: Decanoyl-[acp] + NADP+ <=> trans-Dec-2-enoyl-[acp] + NADPH + H+ (R04962, EC 1.3.1.10). Catalysed by enoyl-[acyl-carrier protein] reductase I: fabI.
(17) Decanoyl-[acp] + Malonyl-[acyl-carrier protein] <=> 3-Oxododecanoyl-[acp]. Decanoyl-[acp] + Malonyl-[acyl-carrier protein] <=> 3-Oxododecanoyl-[acp] + CO2 + Acyl-carrier protein (R04963, EC 2.3.1.179). Catalysed by 3-oxoacyl-[acyl-carrier-protein] synthase II: fabF.
(18) 3-Oxododecanoyl-[acp] <=> (3R)-3-Hydroxydodecanoyl-[acyl-carrier protein]. (3R)-3-Hydroxydodecanoyl-[acyl-carrier protein] + NADP+ <=> 3-Oxododecanoyl-[acp] + NADPH + H+ (R04964, EC 1.1.1.100). Catalysed by 3-oxoacyl-[acyl-carrier protein] reductase: fabG.
(19) (3R)-3-Hydroxydodecanoyl-[acyl-carrier protein] <=> trans-Dodec-2-enoyl-[acp]. (3R)-3-Hydroxydodecanoyl-[acyl-carrier protein] <=> trans-Dodec-2-enoyl-[acp] + H2O (R04965, EC 4.2.1.59). Catalysed by 3-hydroxyacyl-[acyl-carrier-protein] dehydratase: fabZ.
(20) trans-Dodec-2-enoyl-[acp] <=> Dodecanoyl-[acyl-carrier protein]. Dodecanoyl-[acyl-carrier protein] + NAD+ <=> trans-Dodec-2-enoyl-[acp] + NADH + H+ (R04724, EC 1.3.1.9). Catalysed by enoyl-[acyl-carrier protein] reductase I: fabI. Alternatively: Dodecanoyl-[acyl-carrier protein] + NADP+ <=> trans-Dodec-2-enoyl-[acp] + NADPH + H+ (R04725, EC 1.3.1.10). Catalysed by enoyl-[acyl-carrier protein] reductase I: fabI.
(21) Dodecanoyl-[acyl-carrier protein] + Malonyl-[acyl-carrier protein] <=> 3-Oxotetradecanoyl-[acp]. Dodecanoyl-[acyl-carrier protein] + Malonyl-[acyl-carrier protein] <=> 3-Oxotetradecanoyl-[acp] + CO2 + Acyl-carrier protein (R04726, EC 2.3.1.179). Catalysed by 3-oxoacyl-[acyl-carrier-protein] synthase II: fabF.
(22) 3-Oxotetradecanoyl-[acp] <=> (3R)-3-Hydroxytetradecanoyl-[acyl-carrier protein]. (3R)-3-Hydroxytetradecanoyl-[acyl-carrier protein] + NADP+ <=> 3-Oxotetradecanoyl-[acp] + NADPH + H+ (R04566, EC 1.1.1.100). Catalysed by 3-oxoacyl-[acyl-carrier protein] reductase: fabG.
(23) (3R)-3-Hydroxytetradecanoyl-[acyl-carrier protein] <=> trans-Tetradec-2-enoyl-[acp]. (3R)-3-Hydroxytetradecanoyl-[acyl-carrier protein] <=> trans-Tetradec-2-enoyl-[acp] + H2O (R04568, EC 4.2.1.59). Catalysed by 3-hydroxyacyl-[acyl-carrier-protein] dehydratase: fabZ.
(24) trans-Tetradec-2-enoyl-[acp] <=> Tetradecanoyl-[acp]. Tetradecanoyl-[acp] + NAD+ <=> trans-Tetradec-2-enoyl-[acp] + NADH + H+ (R04966, EC 1.3.1.9). Catalysed by enoyl-[acyl-carrier protein] reductase I: fabI. Alternatively: Tetradecanoyl-[acp] + NADP+ <=> trans-Tetradec-2-enoyl-[acp] + NADPH + H+ (R04967, EC 1.3.1.10). Catalysed by enoyl-[acyl-carrier protein] reductase I: fabI.
(25) Tetradecanoyl-[acp] + Malonyl-[acyl-carrier protein] <=> 3-Oxohexadecanoyl-[acp]. Tetradecanoyl-[acp] + Malonyl-[acyl-carrier protein] <=> 3-Oxohexadecanoyl-[acp] + CO2 + Acyl-carrier protein (R04968, EC 2.3.1.179). Catalysed by 3-oxoacyl-[acyl-carrier-protein] synthase II: fabF.
(26) 3-Oxohexadecanoyl-[acp] <=> (3R)-3-Hydroxypalmitoyl-[acyl-carrier protein]. (3R)-3-Hydroxypalmitoyl-[acyl-carrier protein] + NADP+ <=> 3-Oxohexadecanoyl-[acp] + NADPH + H+ (R04543, EC 1.1.1.100). Catalysed by 3-oxoacyl-[acyl-carrier protein] reductase: fabG.
(27) (3R)-3-Hydroxypalmitoyl-[acyl-carrier protein] <=> trans-Hexadec-2-enoyl-[acp]. (3R)-3-Hydroxypalmitoyl-[acyl-carrier protein] <=> trans-Hexadec-2-enoyl-[acp] + H2O (R04544, EC 4.2.1.59). Catalysed by 3-hydroxyacyl-[acyl-carrier-protein] dehydratase: fabZ.
(28) trans-Hexadec-2-enoyl-[acp] <=> Hexadecanoyl-[acp]. Hexadecanoyl-[acp] + NAD+ <=> trans-Hexadec-2-enoyl-[acp] + NADH + H+ (R04969, EC 1.3.1.9). Catalysed by enoyl-[acyl-carrier protein] reductase I: fabI. Alternatively: Hexadecanoyl-[acp] + NADP+ <=> trans-Hexadec-2-enoyl-[acp] + NADPH + H+ (R04970, EC 1.3.1.10). Catalysed by enoyl-[acyl-carrier protein] reductase I: fabI.

[Pentose phosphate pathway (Pentose phosphate cycle) (module M00004, complete in this genome)]
(1) beta-D-Glucose 6-phosphate <=> D-Glucono-1,5-lactone 6-phosphate. beta-D-Glucose 6-phosphate + NADP+ <=> D-Glucono-1,5-lactone 6-phosphate + NADPH + H+ (R02736, EC 1.1.1.363, 1.1.1.49). Catalysed by glucose-6-phosphate 1-dehydrogenase: zwf (BN197_1841). Alternatively: beta-D-Glucose 6-phosphate + NAD+ <=> D-Glucono-1,5-lactone 6-phosphate + NADH + H+ (R10907, EC 1.1.1.363). Catalysed by glucose-6-phosphate 1-dehydrogenase: zwf.
(2) D-Glucono-1,5-lactone 6-phosphate <=> 6-Phospho-D-gluconate. D-Glucono-1,5-lactone 6-phosphate + H2O <=> 6-Phospho-D-gluconate (R02035, EC 3.1.1.31). Catalysed by 6-phosphogluconolactonase: devB (BN197_1851).
(3) 6-Phospho-D-gluconate <=> D-Ribulose 5-phosphate. 6-Phospho-D-gluconate + NADP+ <=> D-Ribulose 5-phosphate + CO2 + NADPH + H+ (R01528, EC 1.1.1.44). Catalysed by 6-phosphogluconate dehydrogenase: gnd (BN197_0641). Alternatively: 6-Phospho-D-gluconate + NAD+ <=> D-Ribulose 5-phosphate + CO2 + NADH + H+ (R10221, EC 1.1.1.343). Catalysed by 6-phosphogluconate dehydrogenase: gnd.
(4) D-Ribulose 5-phosphate <=> D-Xylulose 5-phosphate (R01529, EC 5.1.3.1). Catalysed by ribulose-phosphate 3-epimerase: araD (BN197_1221).
(5) From the product of step 3: D-Ribulose 5-phosphate <=> D-Ribose 5-phosphate. D-Ribose 5-phosphate <=> D-Ribulose 5-phosphate (R01056, EC 5.3.1.6). Catalysed by ribose 5-phosphate isomerase A: rpiA (BN197_2121).
(6) D-Ribose 5-phosphate + D-Xylulose 5-phosphate <=> Sedoheptulose 7-phosphate + D-Glyceraldehyde 3-phosphate. Sedoheptulose 7-phosphate + D-Glyceraldehyde 3-phosphate <=> D-Ribose 5-phosphate + D-Xylulose 5-phosphate (R01641, EC 2.2.1.1). Catalysed by transketolase: tktB (BN197_7601).
(7) Sedoheptulose 7-phosphate + D-Glyceraldehyde 3-phosphate <=> D-Erythrose 4-phosphate + D-Fructose 6-phosphate (R08575, EC 2.2.1.2). Catalysed by transaldolase: tal (BN197_3131).
(8) D-Erythrose 4-phosphate + D-Xylulose 5-phosphate <=> D-Fructose 6-phosphate + D-Glyceraldehyde 3-phosphate. D-Fructose 6-phosphate + D-Glyceraldehyde 3-phosphate <=> D-Erythrose 4-phosphate + D-Xylulose 5-phosphate (R01067, EC 2.2.1.1). Catalysed by transketolase: tktB.
(9) D-Fructose 6-phosphate <=> alpha-D-Glucose 6-phosphate. alpha-D-Glucose 6-phosphate <=> D-Fructose 6-phosphate (R13199, EC 5.3.1.9). Catalysed by glucose-6-phosphate isomerase: pgi (BN197_3811).
(10) alpha-D-Glucose 6-phosphate <=> beta-D-Glucose 6-phosphate (R02739, EC 5.3.1.9). Catalysed by glucose-6-phosphate isomerase: pgi.

[Heme biosynthesis, plants and bacteria, glutamate => heme (module M00121, complete in this genome)]
(1) L-Glutamate <=> L-Glutamyl-tRNA(Glu). tRNA(Glu) + L-Glutamate + ATP <=> L-Glutamyl-tRNA(Glu) + Diphosphate + AMP (R05578, EC 6.1.1.17). Catalysed by glutamyl-tRNA synthetase: gltX (BN197_4521).
(2) L-Glutamyl-tRNA(Glu) <=> (S)-4-Amino-5-oxopentanoate. L-Glutamyl-tRNA(Glu) + NADPH + H+ <=> (S)-4-Amino-5-oxopentanoate + tRNA(Glu) + NADP+ (R04109, EC 1.2.1.70). Catalysed by glutamyl-tRNA reductase: hemA (BN197_6721).
(3) (S)-4-Amino-5-oxopentanoate <=> 5-Aminolevulinate. 5-Aminolevulinate <=> (S)-4-Amino-5-oxopentanoate (R02272, EC 5.4.3.8). Catalysed by glutamate-1-semialdehyde 2,1-aminomutase: hemL (BN197_2091).
(4) 5-Aminolevulinate <=> Porphobilinogen. 2 5-Aminolevulinate <=> Porphobilinogen + 2 H2O (R00036, EC 4.2.1.24). Catalysed by porphobilinogen synthase: hemB (BN197_6421).
(5) Porphobilinogen <=> Hydroxymethylbilane. 4 Porphobilinogen + H2O <=> Hydroxymethylbilane + 4 Ammonia (R00084, EC 2.5.1.61). Catalysed by hydroxymethylbilane synthase: hemC (BN197_2991).
(6) Hydroxymethylbilane <=> Uroporphyrinogen III. Hydroxymethylbilane <=> Uroporphyrinogen III + H2O (R03165, EC 4.2.1.75). Catalysed by uroporphyrinogen-III synthase: BN197_4391.
(7) Uroporphyrinogen III <=> Coproporphyrinogen III. Uroporphyrinogen III <=> Coproporphyrinogen III + 4 CO2 (R03197, EC 4.1.1.37). Catalysed by uroporphyrinogen decarboxylase: hemE (BN197_7571).
(8) Coproporphyrinogen III <=> Protoporphyrinogen IX. Coproporphyrinogen III + 2 S-Adenosyl-L-methionine <=> Protoporphyrinogen IX + 2 CO2 + 2 L-Methionine + 2 5'-Deoxyadenosine (R06895, EC 1.3.98.3). Catalysed by oxygen-independent coproporphyrinogen III oxidase: hemN_1 (BN197_7561).
(9) Protoporphyrinogen IX <=> Protoporphyrin. Protoporphyrinogen IX + 3 Oxygen <=> Protoporphyrin + 3 Hydrogen peroxide (R03222, EC 1.3.3.4). Catalysed by protoporphyrinogen/coproporphyrinogen III oxidase: hemG (BN197_7551).
(10) Protoporphyrin <=> Heme. Protoporphyrin + Fe2+ <=> Heme + 2 H+ (R00310, EC 4.98.1.1). Catalysed by protoporphyrin/coproporphyrin ferrochelatase: hemZ (BN197_4921).

[Tetrahydrofolate biosynthesis, mediated by ribA and trpF, GTP => THF (module M00840, complete in this genome)]
(1) GTP <=> 2,5-Diamino-6-(5-phospho-D-ribosylamino)pyrimidin-4(3H)-one. GTP + 4 H2O <=> Formate + 2,5-Diamino-6-(5-phospho-D-ribosylamino)pyrimidin-4(3H)-one + 2 Orthophosphate (R00425, EC 3.5.4.25). Catalysed by 3,4-dihydroxy 2-butanone 4-phosphate synthase / GTP cyclohydrolase II: ribA (BN197_7411).
(2) 2,5-Diamino-6-(5-phospho-D-ribosylamino)pyrimidin-4(3H)-one <=> Dihydroneopterin phosphate. 2,5-Diamino-6-(5-phospho-D-ribosylamino)pyrimidin-4(3H)-one <=> Dihydroneopterin phosphate + H2O (R11072, EC 4.2.1.160). Catalysed by 2,5-diamino-6-(5-phospho-D-ribosylamino)pyrimidin-4(3H)-one isomerase/dehydratase: trpC (BN197_3281).
(3) Dihydroneopterin phosphate <=> 7,8-Dihydroneopterin. Reaction R04621. No gene is listed for this step.
(4) 7,8-Dihydroneopterin <=> 6-(Hydroxymethyl)-7,8-dihydropterin. 7,8-Dihydroneopterin <=> Glycolaldehyde + 6-(Hydroxymethyl)-7,8-dihydropterin (R03504, EC 4.1.2.25). Catalysed by 7,8-dihydroneopterin aldolase/epimerase/oxygenase: folX (BN197_6231).
(5) 6-(Hydroxymethyl)-7,8-dihydropterin <=> 6-Hydroxymethyl-7,8-dihydropterin diphosphate. ATP + 6-(Hydroxymethyl)-7,8-dihydropterin <=> AMP + 6-Hydroxymethyl-7,8-dihydropterin diphosphate (R03503, EC 2.7.6.3). Catalysed by 2-amino-4-hydroxy-6-hydroxymethyldihydropteridine diphosphokinase / dihydropteroate synthase: folP (BN197_6221).
(6) From the product of step 4: 6-(Hydroxymethyl)-7,8-dihydropterin <=> Dihydropteroate. 6-(Hydroxymethyl)-7,8-dihydropterin + 4-Aminobenzoate <=> Dihydropteroate + H2O (R03066, EC 2.5.1.15). Catalysed by 2-amino-4-hydroxy-6-hydroxymethyldihydropteridine diphosphokinase / dihydropteroate synthase: folP.
(7) From the product of step 5: 6-Hydroxymethyl-7,8-dihydropterin diphosphate <=> Dihydropteroate. 6-Hydroxymethyl-7,8-dihydropterin diphosphate + 4-Aminobenzoate <=> Diphosphate + Dihydropteroate (R03067, EC 2.5.1.15). Catalysed by 2-amino-4-hydroxy-6-hydroxymethyldihydropteridine diphosphokinase / dihydropteroate synthase: folP.
(8) Dihydropteroate <=> Dihydrofolate. ATP + Dihydropteroate + L-Glutamate <=> ADP + Orthophosphate + Dihydrofolate (R02237, EC 6.3.2.12, 6.3.2.17). Catalysed by dihydrofolate synthase / folylpolyglutamate synthase: BN197_6201.
(9) Dihydrofolate <=> Tetrahydrofolate. Tetrahydrofolate + NAD+ <=> Dihydrofolate + NADH + H+ (R00936, EC 1.5.1.3). Catalysed by dihydrofolate reductase: folA (BN197_6211). Alternatively: Tetrahydrofolate + NADP+ <=> Dihydrofolate + NADPH + H+ (R00939, EC 1.5.1.3). Catalysed by dihydrofolate reductase: folA.

[Deoxyribonucleotide biosynthesis, ADP/GDP/CDP/UDP => dATP/dGTP/dCTP/dUTP (module M00053, complete in this genome)]
(1) ADP <=> dADP. dADP + Thioredoxin disulfide + H2O <=> Thioredoxin + ADP (R02017, EC 1.17.4.1). Catalysed by ribonucleoside-diphosphate reductase alpha chain: nrdA (BN197_8401); ribonucleoside-diphosphate reductase beta chain: nrdB (BN197_8411).
(2) dADP <=> dATP. ATP + dADP <=> ADP + dATP (R01137, EC 2.7.4.6). Catalysed by nucleoside-diphosphate kinase: ndk (BN197_5081).
(3) New starting compound: GDP <=> dGDP. dGDP + Thioredoxin disulfide + H2O <=> GDP + Thioredoxin (R02019, EC 1.17.4.1). Catalysed by ribonucleoside-diphosphate reductase alpha chain: nrdA; ribonucleoside-diphosphate reductase beta chain: nrdB.
(4) dGDP <=> dGTP. ATP + dGDP <=> ADP + dGTP (R01857, EC 2.7.4.6). Catalysed by nucleoside-diphosphate kinase: ndk.
(5) New starting compound: CDP <=> dCDP. dCDP + Thioredoxin disulfide + H2O <=> Thioredoxin + CDP (R02024, EC 1.17.4.1). Catalysed by ribonucleoside-diphosphate reductase alpha chain: nrdA; ribonucleoside-diphosphate reductase beta chain: nrdB.
(6) dCDP <=> dCTP. ATP + dCDP <=> ADP + dCTP (R02326, EC 2.7.4.6). Catalysed by nucleoside-diphosphate kinase: ndk.
(7) New starting compound: UDP <=> dUDP. dUDP + Thioredoxin disulfide + H2O <=> Thioredoxin + UDP (R02018, EC 1.17.4.1). Catalysed by ribonucleoside-diphosphate reductase alpha chain: nrdA; ribonucleoside-diphosphate reductase beta chain: nrdB.
(8) dUDP <=> dUTP. ATP + dUDP <=> ADP + dUTP (R02331, EC 2.7.4.6). Catalysed by nucleoside-diphosphate kinase: ndk.

[Shikimate pathway, phosphoenolpyruvate + erythrose-4P => chorismate (module M00022, complete in this genome)]
(1) Phosphoenolpyruvate + D-Erythrose 4-phosphate <=> 2-Dehydro-3-deoxy-D-arabino-heptonate 7-phosphate. Phosphoenolpyruvate + D-Erythrose 4-phosphate + H2O <=> 2-Dehydro-3-deoxy-D-arabino-heptonate 7-phosphate + Orthophosphate (R01826, EC 2.5.1.54). Catalysed by 3-deoxy-7-phosphoheptulonate synthase: aroG (BN197_3851).
(2) 2-Dehydro-3-deoxy-D-arabino-heptonate 7-phosphate <=> 3-Dehydroquinate. 2-Dehydro-3-deoxy-D-arabino-heptonate 7-phosphate <=> 3-Dehydroquinate + Orthophosphate (R03083, EC 4.2.3.4). Catalysed by 3-dehydroquinate synthase: aroB (BN197_3721).
(3) 3-Dehydroquinate <=> 3-Dehydroshikimate. 3-Dehydroquinate <=> 3-Dehydroshikimate + H2O (R03084, EC 4.2.1.10). Catalysed by 3-dehydroquinate dehydratase / shikimate dehydrogenase: aroE (BN197_3731).
(4) 3-Dehydroshikimate <=> Shikimate. Shikimate + NADP+ <=> 3-Dehydroshikimate + NADPH + H+ (R02413, EC 1.1.1.25). Catalysed by 3-dehydroquinate dehydratase / shikimate dehydrogenase: aroE.
(5) Shikimate <=> Shikimate 3-phosphate. ATP + Shikimate <=> ADP + Shikimate 3-phosphate (R02412, EC 2.7.1.71). Catalysed by shikimate kinase: aroL (BN197_3701).
(6) Shikimate 3-phosphate <=> 5-O-(1-Carboxyvinyl)-3-phosphoshikimate. Phosphoenolpyruvate + Shikimate 3-phosphate <=> Orthophosphate + 5-O-(1-Carboxyvinyl)-3-phosphoshikimate (R03460, EC 2.5.1.19). Catalysed by 3-phosphoshikimate 1-carboxyvinyltransferase: aroA (BN197_3691).
(7) 5-O-(1-Carboxyvinyl)-3-phosphoshikimate <=> Chorismate. 5-O-(1-Carboxyvinyl)-3-phosphoshikimate <=> Chorismate + Orthophosphate (R01714, EC 4.2.3.5). Catalysed by chorismate synthase: aroC (BN197_3711).

[UDP-MurNAc biosynthesis, Fru-6P => UDP-MurNAc (module M00995, complete in this genome)]
(1) D-Fructose 6-phosphate <=> D-Glucosamine 6-phosphate. L-Glutamine + D-Fructose 6-phosphate <=> L-Glutamate + D-Glucosamine 6-phosphate (R00768, EC 2.6.1.16). Catalysed by glutamine---fructose-6-phosphate transaminase (isomerizing): glmS (BN197_8291).
(2) D-Glucosamine 6-phosphate <=> alpha-D-Glucosamine 1-phosphate. alpha-D-Glucosamine 1-phosphate <=> D-Glucosamine 6-phosphate (R02060, EC 5.4.2.10). Catalysed by phosphoglucosamine mutase: BN197_8281.
(3) alpha-D-Glucosamine 1-phosphate <=> N-Acetyl-alpha-D-glucosamine 1-phosphate. Acetyl-CoA + alpha-D-Glucosamine 1-phosphate <=> CoA + N-Acetyl-alpha-D-glucosamine 1-phosphate (R05332, EC 2.3.1.157). Catalysed by bifunctional UDP-N-acetylglucosamine pyrophosphorylase / glucosamine-1-phosphate N-acetyltransferase: glmU (BN197_6381).
(4) N-Acetyl-alpha-D-glucosamine 1-phosphate <=> UDP-N-acetyl-alpha-D-glucosamine. UTP + N-Acetyl-alpha-D-glucosamine 1-phosphate <=> Diphosphate + UDP-N-acetyl-alpha-D-glucosamine (R00416, EC 2.7.7.23). Catalysed by UDP-N-acetylglucosamine/UDP-N-acetylgalactosamine diphosphorylase: BN197_7251; bifunctional UDP-N-acetylglucosamine pyrophosphorylase / glucosamine-1-phosphate N-acetyltransferase: glmU.
(5) UDP-N-acetyl-alpha-D-glucosamine <=> UDP-N-acetyl-3-(1-carboxyvinyl)-D-glucosamine. Phosphoenolpyruvate + UDP-N-acetyl-alpha-D-glucosamine <=> UDP-N-acetyl-3-(1-carboxyvinyl)-D-glucosamine + Orthophosphate (R00660, EC 2.5.1.7). Catalysed by UDP-N-acetylglucosamine 1-carboxyvinyltransferase: murA (BN197_4621).
(6) UDP-N-acetyl-3-(1-carboxyvinyl)-D-glucosamine <=> UDP-N-acetylmuramate. UDP-N-acetylmuramate + NAD+ <=> UDP-N-acetyl-3-(1-carboxyvinyl)-D-glucosamine + NADH + H+ (R03191, EC 1.3.1.98). Catalysed by UDP-N-acetylmuramate dehydrogenase: murB (BN197_8441). Alternatively: UDP-N-acetylmuramate + NADP+ <=> UDP-N-acetyl-3-(1-carboxyvinyl)-D-glucosamine + NADPH + H+ (R03192, EC 1.3.1.98). Catalysed by UDP-N-acetylmuramate dehydrogenase: murB.

[Glycolysis, core module involving three-carbon compounds (module M00002, complete in this genome)]
(1) Glycerone phosphate <=> D-Glyceraldehyde 3-phosphate. D-Glyceraldehyde 3-phosphate <=> Glycerone phosphate (R01015, EC 5.3.1.1). Catalysed by triosephosphate isomerase (TIM): tpiS (BN197_3291).
(2) D-Glyceraldehyde 3-phosphate <=> 3-Phospho-D-glyceroyl phosphate. D-Glyceraldehyde 3-phosphate + Orthophosphate + NAD+ <=> 3-Phospho-D-glyceroyl phosphate + NADH + H+ (R01061, EC 1.2.1.12). Catalysed by glyceraldehyde 3-phosphate dehydrogenase (phosphorylating): gapA (BN197_5131).
(3) 3-Phospho-D-glyceroyl phosphate <=> 3-Phospho-D-glycerate. ATP + 3-Phospho-D-glycerate <=> ADP + 3-Phospho-D-glyceroyl phosphate (R01512, EC 2.7.2.3). Catalysed by phosphoglycerate kinase: pgk (BN197_7031).
(4) 3-Phospho-D-glycerate <=> 2-Phospho-D-glycerate. 2-Phospho-D-glycerate <=> 3-Phospho-D-glycerate (R01518, EC 5.4.2.11). Catalysed by 2,3-bisphosphoglycerate-dependent phosphoglycerate mutase: pgmA (BN197_7321).
(5) 2-Phospho-D-glycerate <=> Phosphoenolpyruvate. 2-Phospho-D-glycerate <=> Phosphoenolpyruvate + H2O (R00658, EC 4.2.1.11). Catalysed by enolase 1/2/3: eno (BN197_5951).
(6) Phosphoenolpyruvate <=> Pyruvate. ATP + Pyruvate <=> ADP + Phosphoenolpyruvate (R00200, EC 2.7.1.40). Catalysed by pyruvate kinase: pykF (BN197_3341).

[Pyrimidine ribonucleotide biosynthesis, UMP => UDP/UTP,CDP/CTP (module M00052, complete in this genome)]
(1) UMP <=> UDP. ATP + UMP <=> ADP + UDP (R00158, EC 2.7.4.22). Catalysed by uridylate kinase: pyrH (BN197_6881).
(2) UDP <=> UTP. ATP + UDP <=> ADP + UTP (R00156, EC 2.7.4.6). Catalysed by nucleoside-diphosphate kinase: ndk.
(3) UTP <=> CTP. ATP + UTP + Ammonia <=> ADP + Orthophosphate + CTP (R00571, EC 6.3.4.2). Catalysed by CTP synthase: pyrG (BN197_1821). Alternatively: ATP + UTP + L-Glutamine + H2O <=> ADP + Orthophosphate + CTP + L-Glutamate (R00573, EC 6.3.4.2). Catalysed by CTP synthase: pyrG.
(4) CTP <=> CDP. ATP + CDP <=> ADP + CTP (R00570, EC 2.7.4.6). Catalysed by nucleoside-diphosphate kinase: ndk.

[Fatty acid biosynthesis, initiation (module M00082, complete in this genome)]
(1) Acetyl-CoA <=> Malonyl-CoA. ATP + Acetyl-CoA + HCO3- <=> ADP + Orthophosphate + Malonyl-CoA (R00742, EC 6.4.1.2). Catalysed by acetyl-CoA carboxylase, biotin carboxylase subunit: accC (BN197_1251); acetyl-CoA carboxylase carboxyl transferase subunit alpha: accA (BN197_2651); acetyl-CoA carboxylase carboxyl transferase subunit beta: accD (BN197_2931); acetyl-CoA carboxylase biotin carboxyl carrier protein: accB (BN197_1241).
(2) Malonyl-CoA <=> Malonyl-[acyl-carrier protein]. Malonyl-CoA + Acyl-carrier protein <=> CoA + Malonyl-[acyl-carrier protein] (R01626, EC 2.3.1.39). Catalysed by [acyl-carrier-protein] S-malonyltransferase: fabD (BN197_2381).
(3) From the substrate of step 1: Acetyl-CoA <=> Acetyl-[acyl-carrier protein]. Reaction R01624. No gene is listed for this step.
(4) Acetyl-[acyl-carrier protein] + Malonyl-[acyl-carrier protein] <=> Acetoacetyl-[acp]. Reaction R04355 (fabF), as in step 1 of module M00083.
Alternative to steps 3-4: Acetyl-CoA + Malonyl-[acyl-carrier protein] <=> Acetoacetyl-[acp]. Acetyl-CoA + Malonyl-[acyl-carrier protein] <=> Acetoacetyl-[acp] + CoA + CO2 (R10707, EC 2.3.1.180). Catalysed by 3-oxoacyl-[acyl-carrier-protein] synthase III: fabH (BN197_2391).

[Phosphatidylethanolamine (PE) biosynthesis, PA => PS => PE (module M00093, complete in this genome)]
(1) Phosphatidate <=> CDP-diacylglycerol. CTP + Phosphatidate <=> Diphosphate + CDP-diacylglycerol (R01799, EC 2.7.7.41). Catalysed by phosphatidate cytidylyltransferase: cdsA (BN197_4581).
(2) CDP-diacylglycerol <=> Phosphatidylserine. CDP-diacylglycerol + L-Serine <=> CMP + Phosphatidylserine (R01800, EC 2.7.8.8). Catalysed by CDP-diacylglycerol---serine O-phosphatidyltransferase: pssA (BN197_8391).
(3) Phosphatidylserine <=> Phosphatidylethanolamine. Phosphatidylserine <=> Phosphatidylethanolamine + CO2 (R02055, EC 4.1.1.65). Catalysed by phosphatidylserine decarboxylase: psdD (BN197_7091).

[Glycogen biosynthesis, glucose-1P => glycogen/starch (module M00854, complete in this genome)]
(1) D-Glucose 1-phosphate <=> UDP-glucose. Reaction R00289. No gene is listed for this step.
(2) UDP-glucose <=> Amylose. Reaction R00292. No gene is listed for this step.
(3) From the substrate of step 1: D-Glucose 1-phosphate <=> ADP-glucose. ATP + D-Glucose 1-phosphate <=> Diphosphate + ADP-glucose (R00948, EC 2.7.7.27). Catalysed by glucose-1-phosphate adenylyltransferase: glgC (BN197_4961).
(4) ADP-glucose <=> Amylose. ADP-glucose + Amylose <=> ADP + Amylose (R02421, EC 2.4.1.21). Catalysed by starch synthase: glgA (BN197_8091).
(5) Amylose <=> Starch (R02110, EC 2.4.1.18). Catalysed by 1,4-alpha-glucan branching enzyme: glgB (BN197_8801).

[Reductive pentose phosphate cycle (Calvin cycle) (module M00165, partly present)]
(1) CO2 + D-Ribulose 1,5-bisphosphate <=> 3-Phospho-D-glycerate. Reaction R00024. No gene is listed for this step.
(2) 3-Phospho-D-glycerate <=> 3-Phospho-D-glyceroyl phosphate. Reaction R01512 (pgk), as in step 3 of module M00002.
(3) 3-Phospho-D-glyceroyl phosphate <=> D-Glyceraldehyde 3-phosphate. Reaction R01061 (gapA), as in step 2 of module M00002.
(4) D-Glyceraldehyde 3-phosphate <=> Glycerone phosphate. Reaction R01015 (tpiS), as in step 1 of module M00002.
(5) D-Glyceraldehyde 3-phosphate + Glycerone phosphate <=> D-Fructose 1,6-bisphosphate. D-Fructose 1,6-bisphosphate <=> Glycerone phosphate + D-Glyceraldehyde 3-phosphate (R01068, EC 4.1.2.13). Catalysed by fructose-bisphosphate aldolase, class I: dhnA (BN197_2141).
(6) D-Fructose 1,6-bisphosphate <=> D-Fructose 6-phosphate. Reaction R00762. No gene is listed for this step.
(7) D-Fructose 6-phosphate + D-Glyceraldehyde 3-phosphate <=> D-Erythrose 4-phosphate + D-Xylulose 5-phosphate. Reaction R01067 (tktB), as in step 8 of module M00004.
(8) D-Erythrose 4-phosphate + Glycerone phosphate <=> Sedoheptulose 1,7-bisphosphate. Sedoheptulose 1,7-bisphosphate <=> Glycerone phosphate + D-Erythrose 4-phosphate (R01829, EC 4.1.2.13). Catalysed by fructose-bisphosphate aldolase, class I: dhnA.
(9) From the product of step 7: D-Erythrose 4-phosphate + D-Fructose 6-phosphate <=> Sedoheptulose 7-phosphate + D-Glyceraldehyde 3-phosphate. Reaction R08575 (tal), as in step 7 of module M00004.
(10) From the product of step 8: Sedoheptulose 1,7-bisphosphate <=> Sedoheptulose 7-phosphate. Reaction R01845. No gene is listed for this step.
(11) Sedoheptulose 7-phosphate + D-Glyceraldehyde 3-phosphate <=> D-Ribose 5-phosphate + D-Xylulose 5-phosphate. Reaction R01641 (tktB), as in step 6 of module M00004.
(12) D-Ribose 5-phosphate <=> D-Ribulose 5-phosphate. Reaction R01056 (rpiA), as in step 5 of module M00004.
(13) From the product of step 11: D-Xylulose 5-phosphate <=> D-Ribulose 5-phosphate. Reaction R01529 (araD), as in step 4 of module M00004.
(14) D-Ribulose 5-phosphate <=> D-Ribulose 1,5-bisphosphate. Reaction R01523. No gene is listed for this step.

[Riboflavin biosynthesis, plants and bacteria, GTP => riboflavin/FMN/FAD (module M00125, partly present)]
(1) GTP <=> 2,5-Diamino-6-(5-phospho-D-ribosylamino)pyrimidin-4(3H)-one. Reaction R00425 (ribA), as in step 1 of module M00840.
(2) 2,5-Diamino-6-(5-phospho-D-ribosylamino)pyrimidin-4(3H)-one <=> 5-Amino-6-(5'-phosphoribosylamino)uracil. 2,5-Diamino-6-(5-phospho-D-ribosylamino)pyrimidin-4(3H)-one + H2O <=> 5-Amino-6-(5'-phosphoribosylamino)uracil + Ammonia (R03459, EC 3.5.4.26). Catalysed by diaminohydroxyphosphoribosylaminopyrimidine deaminase / 5-amino-6-(5-phosphoribosylamino)uracil reductase: ribD (BN197_7401).
(3) 5-Amino-6-(5'-phosphoribosylamino)uracil <=> 5-Amino-6-(5'-phospho-D-ribitylamino)uracil. 5-Amino-6-(5'-phospho-D-ribitylamino)uracil + NADP+ <=> 5-Amino-6-(5'-phosphoribosylamino)uracil + NADPH + H+ (R03458, EC 1.1.1.193). Catalysed by diaminohydroxyphosphoribosylaminopyrimidine deaminase / 5-amino-6-(5-phosphoribosylamino)uracil reductase: ribD.
